Glycerophospholipid metabolism in Saccharomyces cerevisiae S288C (part 2 of 4)
Subsystem of The Consensus Genome-Scale Metabolic Model of Yeast (vttresearch/Comp2GPR), a genome-scale metabolic model of Saccharomyces cerevisiae S288C. It holds 472 reactions and 22 genes.

114. CL (1-16:1, 2-18:1, 3-18:0, 4-16:1) phospholipase (3-position), mitochondrial membrane, EC 3.5.1.-
   H2O + cardiolipin (1-16:1, 2-18:1, 3-18:0, 4-16:1) => H+ + stearate + monolysocardiolipin (1-16:1, 2-18:1, 4-16:1)  (mitochondrial membrane)
   Evidence: PMID 22345606

115. MLCL (1-16:1, 2-18:1, 4-16:1):PC (1-16:0, 2-18:1) acyltransferase, mitochondrial membrane, EC 2.3.1.23
   monolysocardiolipin (1-16:1, 2-18:1, 4-16:1) + phosphatidylcholine (1-16:0, 2-18:1) <=> cardiolipin (1-16:1, 2-18:1, 3-18:1, 4-16:1) + 1-acylglycerophosphocholine (16:0)  (mitochondrial membrane)
   Evidence: PMID 22345606

116. MLCL (2-18:1, 3-18:1, 4-16:1):PC (1-16:0, 2-16:1) acyltransferase, mitochondrial membrane, EC 2.3.1.23
   monolysocardiolipin (2-18:1, 3-18:1, 4-16:1) + phosphatidylcholine (1-16:0, 2-16:1) <=> cardiolipin (1-16:1, 2-18:1, 3-18:1, 4-16:1) + 1-acylglycerophosphocholine (16:0)  (mitochondrial membrane)
   Evidence: PMID 22345606

117. MLCL (2-18:1, 3-18:1, 4-16:1):PC (1-16:1, 2-16:1) acyltransferase, mitochondrial membrane, EC 2.3.1.23
   monolysocardiolipin (2-18:1, 3-18:1, 4-16:1) + phosphatidylcholine (1-16:1, 2-16:1) <=> cardiolipin (1-16:1, 2-18:1, 3-18:1, 4-16:1) + 1-acylglycerophosphocholine (16:1)  (mitochondrial membrane)
   Evidence: PMID 22345606

118. MLCL (2-18:1, 3-18:1, 4-16:1):PC (1-18:0, 2-16:1) acyltransferase, mitochondrial membrane, EC 2.3.1.23
   monolysocardiolipin (2-18:1, 3-18:1, 4-16:1) + phosphatidylcholine (1-18:0, 2-16:1) <=> cardiolipin (1-16:1, 2-18:1, 3-18:1, 4-16:1) + 1-acylglycerophosphocholine (18:0)  (mitochondrial membrane)
   Evidence: PMID 22345606

119. MLCL (2-18:1, 3-18:1, 4-16:1):PC (1-18:1, 2-16:1) acyltransferase, mitochondrial membrane, EC 2.3.1.23
   monolysocardiolipin (2-18:1, 3-18:1, 4-16:1) + phosphatidylcholine (1-18:1, 2-16:1) <=> cardiolipin (1-16:1, 2-18:1, 3-18:1, 4-16:1) + 1-acylglycerophosphocholine (18:1)  (mitochondrial membrane)
   Evidence: PMID 22345606

120. MLCL (1-16:1, 2-18:1, 4-16:1):PC (1-16:1, 2-18:1) acyltransferase, mitochondrial membrane, EC 2.3.1.23
   monolysocardiolipin (1-16:1, 2-18:1, 4-16:1) + phosphatidylcholine (1-16:1, 2-18:1) <=> cardiolipin (1-16:1, 2-18:1, 3-18:1, 4-16:1) + 1-acylglycerophosphocholine (16:1)  (mitochondrial membrane)
   Evidence: PMID 22345606

121. MLCL (1-16:1, 2-18:1, 4-16:1):PC (1-18:0, 2-18:1) acyltransferase, mitochondrial membrane, EC 2.3.1.23
   monolysocardiolipin (1-16:1, 2-18:1, 4-16:1) + phosphatidylcholine (1-18:0, 2-18:1) <=> cardiolipin (1-16:1, 2-18:1, 3-18:1, 4-16:1) + 1-acylglycerophosphocholine (18:0)  (mitochondrial membrane)
   Evidence: PMID 22345606

122. MLCL (1-16:1, 2-18:1, 4-16:1):PC (1-18:1, 2-18:1) acyltransferase, mitochondrial membrane, EC 2.3.1.23
   monolysocardiolipin (1-16:1, 2-18:1, 4-16:1) + phosphatidylcholine (1-18:1, 2-18:1) <=> cardiolipin (1-16:1, 2-18:1, 3-18:1, 4-16:1) + 1-acylglycerophosphocholine (18:1)  (mitochondrial membrane)
   Evidence: PMID 22345606

123. MLCL (2-18:1, 3-16:0, 4-16:1):PC (1-18:1, 2-18:1) acyltransferase, mitochondrial membrane, EC 2.3.1.23
   monolysocardiolipin (2-18:1, 3-16:0, 4-16:1) + phosphatidylcholine (1-18:1, 2-18:1) <=> 1-acylglycerophosphocholine (18:1) + cardiolipin (1-18:1, 2-18:1, 3-16:0, 4-16:1)  (mitochondrial membrane)
   Evidence: PMID 22345606

124. MLCL (2-18:1, 3-16:1, 4-16:1):PC (1-18:1, 2-18:1) acyltransferase, mitochondrial membrane, EC 2.3.1.23
   monolysocardiolipin (2-18:1, 3-16:1, 4-16:1) + phosphatidylcholine (1-18:1, 2-18:1) <=> 1-acylglycerophosphocholine (18:1) + cardiolipin (1-18:1, 2-18:1, 3-16:1, 4-16:1)  (mitochondrial membrane)
   Evidence: PMID 22345606

125. MLCL (2-18:1, 3-18:0, 4-16:1):PC (1-18:1, 2-16:1) acyltransferase, mitochondrial membrane, EC 2.3.1.23
   monolysocardiolipin (2-18:1, 3-18:0, 4-16:1) + phosphatidylcholine (1-18:1, 2-16:1) <=> cardiolipin (1-16:1, 2-18:1, 3-18:0, 4-16:1) + 1-acylglycerophosphocholine (18:1)  (mitochondrial membrane)
   Evidence: PMID 22345606

126. MLCL (2-18:1, 3-18:0, 4-16:1):PC (1-16:0, 2-16:1) acyltransferase, mitochondrial membrane, EC 2.3.1.23
   monolysocardiolipin (2-18:1, 3-18:0, 4-16:1) + phosphatidylcholine (1-16:0, 2-16:1) <=> cardiolipin (1-16:1, 2-18:1, 3-18:0, 4-16:1) + 1-acylglycerophosphocholine (16:0)  (mitochondrial membrane)
   Evidence: PMID 22345606

127. MLCL (2-18:1, 3-18:0, 4-16:1):PC (1-16:1, 2-16:1) acyltransferase, mitochondrial membrane, EC 2.3.1.23
   monolysocardiolipin (2-18:1, 3-18:0, 4-16:1) + phosphatidylcholine (1-16:1, 2-16:1) <=> cardiolipin (1-16:1, 2-18:1, 3-18:0, 4-16:1) + 1-acylglycerophosphocholine (16:1)  (mitochondrial membrane)
   Evidence: PMID 22345606

128. MLCL (2-18:1, 3-16:0, 4-16:1):PC (1-16:1, 2-18:1) acyltransferase, mitochondrial membrane, EC 2.3.1.23
   monolysocardiolipin (2-18:1, 3-16:0, 4-16:1) + phosphatidylcholine (1-16:1, 2-18:1) <=> 1-acylglycerophosphocholine (16:1) + cardiolipin (1-18:1, 2-18:1, 3-16:0, 4-16:1)  (mitochondrial membrane)
   Evidence: PMID 22345606

129. MLCL (2-18:1, 3-16:1, 4-16:1):PC (1-16:1, 2-18:1) acyltransferase, mitochondrial membrane, EC 2.3.1.23
   monolysocardiolipin (2-18:1, 3-16:1, 4-16:1) + phosphatidylcholine (1-16:1, 2-18:1) <=> 1-acylglycerophosphocholine (16:1) + cardiolipin (1-18:1, 2-18:1, 3-16:1, 4-16:1)  (mitochondrial membrane)
   Evidence: PMID 22345606

130. MLCL (2-18:1, 3-18:0, 4-16:1):PC (1-16:1, 2-18:1) acyltransferase, mitochondrial membrane, EC 2.3.1.23
   monolysocardiolipin (2-18:1, 3-18:0, 4-16:1) + phosphatidylcholine (1-16:1, 2-18:1) <=> 1-acylglycerophosphocholine (16:1) + cardiolipin (1-18:1, 2-18:1, 3-18:0, 4-16:1)  (mitochondrial membrane)
   Evidence: PMID 22345606

131. MLCL (2-18:1, 3-18:1, 4-16:1):PC (1-16:1, 2-18:1) acyltransferase, mitochondrial membrane, EC 2.3.1.23
   monolysocardiolipin (2-18:1, 3-18:1, 4-16:1) + phosphatidylcholine (1-16:1, 2-18:1) <=> 1-acylglycerophosphocholine (16:1) + cardiolipin (1-18:1, 2-18:1, 3-18:1, 4-16:1)  (mitochondrial membrane)
   Evidence: PMID 22345606

132. MLCL (2-18:1, 3-16:0, 4-18:1):PC (1-16:1, 2-16:1) acyltransferase, mitochondrial membrane, EC 2.3.1.23
   monolysocardiolipin (2-18:1, 3-16:0, 4-18:1) + phosphatidylcholine (1-16:1, 2-16:1) <=> cardiolipin (1-16:1, 2-18:1, 3-16:0, 4-18:1) + 1-acylglycerophosphocholine (16:1)  (mitochondrial membrane)
   Evidence: PMID 22345606

133. CL (1-16:1, 2-18:1, 3-16:0, 4-18:1) phospholipase (3-position), mitochondrial membrane, EC 3.5.1.-
   H2O + cardiolipin (1-16:1, 2-18:1, 3-16:0, 4-18:1) => H+ + palmitate + monolysocardiolipin (1-16:1, 2-18:1, 4-18:1)  (mitochondrial membrane)
   Evidence: PMID 22345606

134. MLCL (1-16:1, 2-18:1, 4-18:1):PC (1-16:0, 2-16:1) acyltransferase, mitochondrial membrane, EC 2.3.1.23
   monolysocardiolipin (1-16:1, 2-18:1, 4-18:1) + phosphatidylcholine (1-16:0, 2-16:1) <=> cardiolipin (1-16:1, 2-18:1, 3-16:1, 4-18:1) + 1-acylglycerophosphocholine (16:0)  (mitochondrial membrane)
   Evidence: PMID 22345606

135. MLCL (2-18:1, 3-16:1, 4-18:1):PC (1-16:0, 2-16:1) acyltransferase, mitochondrial membrane, EC 2.3.1.23
   monolysocardiolipin (2-18:1, 3-16:1, 4-18:1) + phosphatidylcholine (1-16:0, 2-16:1) <=> cardiolipin (1-16:1, 2-18:1, 3-16:1, 4-18:1) + 1-acylglycerophosphocholine (16:0)  (mitochondrial membrane)
   Evidence: PMID 22345606

136. MLCL (2-18:1, 3-16:1, 4-18:1):PC (1-16:1, 2-16:1) acyltransferase, mitochondrial membrane, EC 2.3.1.23
   monolysocardiolipin (2-18:1, 3-16:1, 4-18:1) + phosphatidylcholine (1-16:1, 2-16:1) <=> cardiolipin (1-16:1, 2-18:1, 3-16:1, 4-18:1) + 1-acylglycerophosphocholine (16:1)  (mitochondrial membrane)
   Evidence: PMID 22345606

137. MLCL (2-18:1, 3-16:1, 4-18:1):PC (1-18:0, 2-16:1) acyltransferase, mitochondrial membrane, EC 2.3.1.23
   monolysocardiolipin (2-18:1, 3-16:1, 4-18:1) + phosphatidylcholine (1-18:0, 2-16:1) <=> cardiolipin (1-16:1, 2-18:1, 3-16:1, 4-18:1) + 1-acylglycerophosphocholine (18:0)  (mitochondrial membrane)
   Evidence: PMID 22345606

138. MLCL (2-18:1, 3-16:1, 4-18:1):PC (1-18:1, 2-16:1) acyltransferase, mitochondrial membrane, EC 2.3.1.23
   monolysocardiolipin (2-18:1, 3-16:1, 4-18:1) + phosphatidylcholine (1-18:1, 2-16:1) <=> cardiolipin (1-16:1, 2-18:1, 3-16:1, 4-18:1) + 1-acylglycerophosphocholine (18:1)  (mitochondrial membrane)
   Evidence: PMID 22345606

139. MLCL (1-16:1, 2-18:1, 4-18:1):PC (1-16:1, 2-16:1) acyltransferase, mitochondrial membrane, EC 2.3.1.23
   monolysocardiolipin (1-16:1, 2-18:1, 4-18:1) + phosphatidylcholine (1-16:1, 2-16:1) <=> cardiolipin (1-16:1, 2-18:1, 3-16:1, 4-18:1) + 1-acylglycerophosphocholine (16:1)  (mitochondrial membrane)
   Evidence: PMID 22345606

140. MLCL (1-16:1, 2-18:1, 4-18:1):PC (1-18:0, 2-16:1) acyltransferase, mitochondrial membrane, EC 2.3.1.23
   monolysocardiolipin (1-16:1, 2-18:1, 4-18:1) + phosphatidylcholine (1-18:0, 2-16:1) <=> cardiolipin (1-16:1, 2-18:1, 3-16:1, 4-18:1) + 1-acylglycerophosphocholine (18:0)  (mitochondrial membrane)
   Evidence: PMID 22345606

141. MLCL (1-16:1, 2-18:1, 4-18:1):PC (1-18:1, 2-16:1) acyltransferase, mitochondrial membrane, EC 2.3.1.23
   monolysocardiolipin (1-16:1, 2-18:1, 4-18:1) + phosphatidylcholine (1-18:1, 2-16:1) <=> cardiolipin (1-16:1, 2-18:1, 3-16:1, 4-18:1) + 1-acylglycerophosphocholine (18:1)  (mitochondrial membrane)
   Evidence: PMID 22345606

142. MLCL (2-18:1, 3-18:0, 4-16:1):PC (1-18:1, 2-18:1) acyltransferase, mitochondrial membrane, EC 2.3.1.23
   monolysocardiolipin (2-18:1, 3-18:0, 4-16:1) + phosphatidylcholine (1-18:1, 2-18:1) <=> 1-acylglycerophosphocholine (18:1) + cardiolipin (1-18:1, 2-18:1, 3-18:0, 4-16:1)  (mitochondrial membrane)
   Evidence: PMID 22345606

143. MLCL (2-18:1, 3-18:1, 4-16:1):PC (1-18:1, 2-18:1) acyltransferase, mitochondrial membrane, EC 2.3.1.23
   monolysocardiolipin (2-18:1, 3-18:1, 4-16:1) + phosphatidylcholine (1-18:1, 2-18:1) <=> 1-acylglycerophosphocholine (18:1) + cardiolipin (1-18:1, 2-18:1, 3-18:1, 4-16:1)  (mitochondrial membrane)
   Evidence: PMID 22345606

144. MLCL (2-18:1, 3-16:0, 4-18:1):PC (1-18:1, 2-16:1) acyltransferase, mitochondrial membrane, EC 2.3.1.23
   monolysocardiolipin (2-18:1, 3-16:0, 4-18:1) + phosphatidylcholine (1-18:1, 2-16:1) <=> cardiolipin (1-16:1, 2-18:1, 3-16:0, 4-18:1) + 1-acylglycerophosphocholine (18:1)  (mitochondrial membrane)
   Evidence: PMID 22345606

145. MLCL (2-18:1, 3-16:0, 4-18:1):PC (1-16:0, 2-16:1) acyltransferase, mitochondrial membrane, EC 2.3.1.23
   monolysocardiolipin (2-18:1, 3-16:0, 4-18:1) + phosphatidylcholine (1-16:0, 2-16:1) <=> cardiolipin (1-16:1, 2-18:1, 3-16:0, 4-18:1) + 1-acylglycerophosphocholine (16:0)  (mitochondrial membrane)
   Evidence: PMID 22345606

146. MLCL (2-18:1, 3-16:0, 4-18:1):PC (1-18:0, 2-16:1) acyltransferase, mitochondrial membrane, EC 2.3.1.23
   monolysocardiolipin (2-18:1, 3-16:0, 4-18:1) + phosphatidylcholine (1-18:0, 2-16:1) <=> cardiolipin (1-16:1, 2-18:1, 3-16:0, 4-18:1) + 1-acylglycerophosphocholine (18:0)  (mitochondrial membrane)
   Evidence: PMID 22345606

147. MLCL (2-18:1, 3-18:0, 4-16:1):PC (1-18:0, 2-18:1) acyltransferase, mitochondrial membrane, EC 2.3.1.23
   monolysocardiolipin (2-18:1, 3-18:0, 4-16:1) + phosphatidylcholine (1-18:0, 2-18:1) <=> 1-acylglycerophosphocholine (18:0) + cardiolipin (1-18:1, 2-18:1, 3-18:0, 4-16:1)  (mitochondrial membrane)
   Evidence: PMID 22345606

148. MLCL (2-18:1, 3-18:1, 4-16:1):PC (1-18:0, 2-18:1) acyltransferase, mitochondrial membrane, EC 2.3.1.23
   monolysocardiolipin (2-18:1, 3-18:1, 4-16:1) + phosphatidylcholine (1-18:0, 2-18:1) <=> 1-acylglycerophosphocholine (18:0) + cardiolipin (1-18:1, 2-18:1, 3-18:1, 4-16:1)  (mitochondrial membrane)
   Evidence: PMID 22345606

149. MLCL (2-18:1, 3-16:0, 4-18:1):PC (1-18:0, 2-18:1) acyltransferase, mitochondrial membrane, EC 2.3.1.23
   monolysocardiolipin (2-18:1, 3-16:0, 4-18:1) + phosphatidylcholine (1-18:0, 2-18:1) <=> 1-acylglycerophosphocholine (18:0) + cardiolipin (1-18:1, 2-18:1, 3-16:0, 4-18:1)  (mitochondrial membrane)
   Evidence: PMID 22345606

150. MLCL (2-18:1, 3-16:1, 4-18:1):PC (1-18:0, 2-18:1) acyltransferase, mitochondrial membrane, EC 2.3.1.23
   monolysocardiolipin (2-18:1, 3-16:1, 4-18:1) + phosphatidylcholine (1-18:0, 2-18:1) <=> 1-acylglycerophosphocholine (18:0) + cardiolipin (1-18:1, 2-18:1, 3-16:1, 4-18:1)  (mitochondrial membrane)
   Evidence: PMID 22345606

151. MLCL (1-16:0, 2-16:1, 4-16:1):PC (1-18:0, 2-16:1) acyltransferase, mitochondrial membrane, EC 2.3.1.23
   monolysocardiolipin (1-16:0, 2-16:1, 4-16:1) + phosphatidylcholine (1-18:0, 2-16:1) <=> cardiolipin (1-16:0, 2-16:1, 3-16:1, 4-16:1) + 1-acylglycerophosphocholine (18:0)  (mitochondrial membrane)
   Evidence: PMID 22345606

152. CL (1-16:0, 2-16:1, 3-16:1, 4-16:1) phospholipase (1-position), mitochondrial membrane, EC 3.5.1.-
   H2O + cardiolipin (1-16:0, 2-16:1, 3-16:1, 4-16:1) => H+ + palmitate + monolysocardiolipin (2-16:1, 3-16:1, 4-16:1)  (mitochondrial membrane)
   Evidence: PMID 22345606

153. MLCL (1-16:0, 2-16:1, 4-16:1):PC (1-16:0, 2-16:1) acyltransferase, mitochondrial membrane, EC 2.3.1.23
   monolysocardiolipin (1-16:0, 2-16:1, 4-16:1) + phosphatidylcholine (1-16:0, 2-16:1) <=> cardiolipin (1-16:0, 2-16:1, 3-16:1, 4-16:1) + 1-acylglycerophosphocholine (16:0)  (mitochondrial membrane)
   Evidence: PMID 22345606

154. MLCL (1-16:0, 2-16:1, 4-16:1):PC (1-16:1, 2-16:1) acyltransferase, mitochondrial membrane, EC 2.3.1.23
   monolysocardiolipin (1-16:0, 2-16:1, 4-16:1) + phosphatidylcholine (1-16:1, 2-16:1) <=> cardiolipin (1-16:0, 2-16:1, 3-16:1, 4-16:1) + 1-acylglycerophosphocholine (16:1)  (mitochondrial membrane)
   Evidence: PMID 22345606

155. MLCL (1-16:0, 2-16:1, 4-16:1):PC (1-18:1, 2-16:1) acyltransferase, mitochondrial membrane, EC 2.3.1.23
   monolysocardiolipin (1-16:0, 2-16:1, 4-16:1) + phosphatidylcholine (1-18:1, 2-16:1) <=> cardiolipin (1-16:0, 2-16:1, 3-16:1, 4-16:1) + 1-acylglycerophosphocholine (18:1)  (mitochondrial membrane)
   Evidence: PMID 22345606

156. MLCL (2-18:1, 3-16:0, 4-18:1):PC (1-18:1, 2-18:1) acyltransferase, mitochondrial membrane, EC 2.3.1.23
   monolysocardiolipin (2-18:1, 3-16:0, 4-18:1) + phosphatidylcholine (1-18:1, 2-18:1) <=> 1-acylglycerophosphocholine (18:1) + cardiolipin (1-18:1, 2-18:1, 3-16:0, 4-18:1)  (mitochondrial membrane)
   Evidence: PMID 22345606

157. MLCL (2-18:1, 3-16:1, 4-18:1):PC (1-18:1, 2-18:1) acyltransferase, mitochondrial membrane, EC 2.3.1.23
   monolysocardiolipin (2-18:1, 3-16:1, 4-18:1) + phosphatidylcholine (1-18:1, 2-18:1) <=> 1-acylglycerophosphocholine (18:1) + cardiolipin (1-18:1, 2-18:1, 3-16:1, 4-18:1)  (mitochondrial membrane)
   Evidence: PMID 22345606

158. MLCL (1-16:0, 2-16:1, 4-16:1):PC (1-18:1, 2-18:1) acyltransferase, mitochondrial membrane, EC 2.3.1.23
   monolysocardiolipin (1-16:0, 2-16:1, 4-16:1) + phosphatidylcholine (1-18:1, 2-18:1) <=> cardiolipin (1-16:0, 2-16:1, 3-18:1, 4-16:1) + 1-acylglycerophosphocholine (18:1)  (mitochondrial membrane)
   Evidence: PMID 22345606

159. CL (1-16:0, 2-16:1, 3-18:1, 4-16:1) phospholipase (1-position), mitochondrial membrane, EC 3.5.1.-
   H2O + cardiolipin (1-16:0, 2-16:1, 3-18:1, 4-16:1) => H+ + palmitate + monolysocardiolipin (2-16:1, 3-18:1, 4-16:1)  (mitochondrial membrane)
   Evidence: PMID 22345606

160. MLCL (1-16:0, 2-16:1, 4-16:1):PC (1-16:0, 2-18:1) acyltransferase, mitochondrial membrane, EC 2.3.1.23
   monolysocardiolipin (1-16:0, 2-16:1, 4-16:1) + phosphatidylcholine (1-16:0, 2-18:1) <=> cardiolipin (1-16:0, 2-16:1, 3-18:1, 4-16:1) + 1-acylglycerophosphocholine (16:0)  (mitochondrial membrane)
   Evidence: PMID 22345606

161. MLCL (1-16:0, 2-16:1, 4-16:1):PC (1-16:1, 2-18:1) acyltransferase, mitochondrial membrane, EC 2.3.1.23
   monolysocardiolipin (1-16:0, 2-16:1, 4-16:1) + phosphatidylcholine (1-16:1, 2-18:1) <=> cardiolipin (1-16:0, 2-16:1, 3-18:1, 4-16:1) + 1-acylglycerophosphocholine (16:1)  (mitochondrial membrane)
   Evidence: PMID 22345606

162. MLCL (1-16:0, 2-16:1, 4-16:1):PC (1-18:0, 2-18:1) acyltransferase, mitochondrial membrane, EC 2.3.1.23
   monolysocardiolipin (1-16:0, 2-16:1, 4-16:1) + phosphatidylcholine (1-18:0, 2-18:1) <=> cardiolipin (1-16:0, 2-16:1, 3-18:1, 4-16:1) + 1-acylglycerophosphocholine (18:0)  (mitochondrial membrane)
   Evidence: PMID 22345606

163. MLCL (1-16:0, 2-16:1, 4-18:1):PC (1-18:0, 2-16:1) acyltransferase, mitochondrial membrane, EC 2.3.1.23
   monolysocardiolipin (1-16:0, 2-16:1, 4-18:1) + phosphatidylcholine (1-18:0, 2-16:1) <=> cardiolipin (1-16:0, 2-16:1, 3-16:1, 4-18:1) + 1-acylglycerophosphocholine (18:0)  (mitochondrial membrane)
   Evidence: PMID 22345606

164. CL (1-16:0, 2-16:1, 3-16:1, 4-18:1) phospholipase (1-position), mitochondrial membrane, EC 3.5.1.-
   H2O + cardiolipin (1-16:0, 2-16:1, 3-16:1, 4-18:1) => H+ + palmitate + monolysocardiolipin (2-16:1, 3-16:1, 4-18:1)  (mitochondrial membrane)
   Evidence: PMID 22345606

165. MLCL (1-16:0, 2-16:1, 4-18:1):PC (1-16:0, 2-16:1) acyltransferase, mitochondrial membrane, EC 2.3.1.23
   monolysocardiolipin (1-16:0, 2-16:1, 4-18:1) + phosphatidylcholine (1-16:0, 2-16:1) <=> cardiolipin (1-16:0, 2-16:1, 3-16:1, 4-18:1) + 1-acylglycerophosphocholine (16:0)  (mitochondrial membrane)
   Evidence: PMID 22345606

166. MLCL (1-16:0, 2-16:1, 4-18:1):PC (1-16:1, 2-16:1) acyltransferase, mitochondrial membrane, EC 2.3.1.23
   monolysocardiolipin (1-16:0, 2-16:1, 4-18:1) + phosphatidylcholine (1-16:1, 2-16:1) <=> cardiolipin (1-16:0, 2-16:1, 3-16:1, 4-18:1) + 1-acylglycerophosphocholine (16:1)  (mitochondrial membrane)
   Evidence: PMID 22345606

167. MLCL (1-16:0, 2-16:1, 4-18:1):PC (1-18:1, 2-16:1) acyltransferase, mitochondrial membrane, EC 2.3.1.23
   monolysocardiolipin (1-16:0, 2-16:1, 4-18:1) + phosphatidylcholine (1-18:1, 2-16:1) <=> cardiolipin (1-16:0, 2-16:1, 3-16:1, 4-18:1) + 1-acylglycerophosphocholine (18:1)  (mitochondrial membrane)
   Evidence: PMID 22345606

168. MLCL (1-16:0, 2-16:1, 4-18:1):PC (1-18:1, 2-18:1) acyltransferase, mitochondrial membrane, EC 2.3.1.23
   monolysocardiolipin (1-16:0, 2-16:1, 4-18:1) + phosphatidylcholine (1-18:1, 2-18:1) <=> 1-acylglycerophosphocholine (18:1) + cardiolipin (1-16:0, 2-16:1, 3-18:1, 4-18:1)  (mitochondrial membrane)
   Evidence: PMID 22345606

169. MLCL (1-16:1, 2-16:1, 4-18:1):PC (1-18:1, 2-18:1) acyltransferase, mitochondrial membrane, EC 2.3.1.23
   monolysocardiolipin (1-16:1, 2-16:1, 4-18:1) + phosphatidylcholine (1-18:1, 2-18:1) <=> 1-acylglycerophosphocholine (18:1) + cardiolipin (1-16:1, 2-16:1, 3-18:1, 4-18:1)  (mitochondrial membrane)
   Evidence: PMID 22345606

170. MLCL (1-18:0, 2-16:1, 4-16:1):PC (1-18:1, 2-16:1) acyltransferase, mitochondrial membrane, EC 2.3.1.23
   monolysocardiolipin (1-18:0, 2-16:1, 4-16:1) + phosphatidylcholine (1-18:1, 2-16:1) <=> cardiolipin (1-18:0, 2-16:1, 3-16:1, 4-16:1) + 1-acylglycerophosphocholine (18:1)  (mitochondrial membrane)
   Evidence: PMID 22345606

171. CL (1-18:0, 2-16:1, 3-16:1, 4-16:1) phospholipase (1-position), mitochondrial membrane, EC 3.5.1.-
   H2O + cardiolipin (1-18:0, 2-16:1, 3-16:1, 4-16:1) => H+ + monolysocardiolipin (2-16:1, 3-16:1, 4-16:1) + stearate  (mitochondrial membrane)
   Evidence: PMID 22345606

172. MLCL (1-18:0, 2-16:1, 4-16:1):PC (1-16:0, 2-16:1) acyltransferase, mitochondrial membrane, EC 2.3.1.23
   monolysocardiolipin (1-18:0, 2-16:1, 4-16:1) + phosphatidylcholine (1-16:0, 2-16:1) <=> cardiolipin (1-18:0, 2-16:1, 3-16:1, 4-16:1) + 1-acylglycerophosphocholine (16:0)  (mitochondrial membrane)
   Evidence: PMID 22345606

173. MLCL (1-18:0, 2-16:1, 4-16:1):PC (1-16:1, 2-16:1) acyltransferase, mitochondrial membrane, EC 2.3.1.23
   monolysocardiolipin (1-18:0, 2-16:1, 4-16:1) + phosphatidylcholine (1-16:1, 2-16:1) <=> cardiolipin (1-18:0, 2-16:1, 3-16:1, 4-16:1) + 1-acylglycerophosphocholine (16:1)  (mitochondrial membrane)
   Evidence: PMID 22345606

174. MLCL (1-18:0, 2-16:1, 4-16:1):PC (1-18:0, 2-16:1) acyltransferase, mitochondrial membrane, EC 2.3.1.23
   monolysocardiolipin (1-18:0, 2-16:1, 4-16:1) + phosphatidylcholine (1-18:0, 2-16:1) <=> cardiolipin (1-18:0, 2-16:1, 3-16:1, 4-16:1) + 1-acylglycerophosphocholine (18:0)  (mitochondrial membrane)
   Evidence: PMID 22345606

175. MLCL (1-16:0, 2-16:1, 4-18:1):PC (1-18:0, 2-18:1) acyltransferase, mitochondrial membrane, EC 2.3.1.23
   monolysocardiolipin (1-16:0, 2-16:1, 4-18:1) + phosphatidylcholine (1-18:0, 2-18:1) <=> 1-acylglycerophosphocholine (18:0) + cardiolipin (1-16:0, 2-16:1, 3-18:1, 4-18:1)  (mitochondrial membrane)
   Evidence: PMID 22345606

176. MLCL (1-16:1, 2-16:1, 4-18:1):PC (1-18:0, 2-18:1) acyltransferase, mitochondrial membrane, EC 2.3.1.23
   monolysocardiolipin (1-16:1, 2-16:1, 4-18:1) + phosphatidylcholine (1-18:0, 2-18:1) <=> 1-acylglycerophosphocholine (18:0) + cardiolipin (1-16:1, 2-16:1, 3-18:1, 4-18:1)  (mitochondrial membrane)
   Evidence: PMID 22345606

177. MLCL (1-18:0, 2-16:1, 4-16:1):PC (1-18:0, 2-18:1) acyltransferase, mitochondrial membrane, EC 2.3.1.23
   monolysocardiolipin (1-18:0, 2-16:1, 4-16:1) + phosphatidylcholine (1-18:0, 2-18:1) <=> cardiolipin (1-18:0, 2-16:1, 3-18:1, 4-16:1) + 1-acylglycerophosphocholine (18:0)  (mitochondrial membrane)
   Evidence: PMID 22345606

178. CL (1-18:0, 2-16:1, 3-18:1, 4-16:1) phospholipase (1-position), mitochondrial membrane, EC 3.5.1.-
   H2O + cardiolipin (1-18:0, 2-16:1, 3-18:1, 4-16:1) => H+ + monolysocardiolipin (2-16:1, 3-18:1, 4-16:1) + stearate  (mitochondrial membrane)
   Evidence: PMID 22345606

179. MLCL (1-18:0, 2-16:1, 4-16:1):PC (1-16:0, 2-18:1) acyltransferase, mitochondrial membrane, EC 2.3.1.23
   monolysocardiolipin (1-18:0, 2-16:1, 4-16:1) + phosphatidylcholine (1-16:0, 2-18:1) <=> cardiolipin (1-18:0, 2-16:1, 3-18:1, 4-16:1) + 1-acylglycerophosphocholine (16:0)  (mitochondrial membrane)
   Evidence: PMID 22345606

180. MLCL (1-18:0, 2-16:1, 4-16:1):PC (1-16:1, 2-18:1) acyltransferase, mitochondrial membrane, EC 2.3.1.23
   monolysocardiolipin (1-18:0, 2-16:1, 4-16:1) + phosphatidylcholine (1-16:1, 2-18:1) <=> cardiolipin (1-18:0, 2-16:1, 3-18:1, 4-16:1) + 1-acylglycerophosphocholine (16:1)  (mitochondrial membrane)
   Evidence: PMID 22345606

181. MLCL (1-18:0, 2-16:1, 4-16:1):PC (1-18:1, 2-18:1) acyltransferase, mitochondrial membrane, EC 2.3.1.23
   monolysocardiolipin (1-18:0, 2-16:1, 4-16:1) + phosphatidylcholine (1-18:1, 2-18:1) <=> cardiolipin (1-18:0, 2-16:1, 3-18:1, 4-16:1) + 1-acylglycerophosphocholine (18:1)  (mitochondrial membrane)
   Evidence: PMID 22345606

182. MLCL (1-18:0, 2-16:1, 4-18:1):PC (1-18:1, 2-16:1) acyltransferase, mitochondrial membrane, EC 2.3.1.23
   monolysocardiolipin (1-18:0, 2-16:1, 4-18:1) + phosphatidylcholine (1-18:1, 2-16:1) <=> cardiolipin (1-18:0, 2-16:1, 3-16:1, 4-18:1) + 1-acylglycerophosphocholine (18:1)  (mitochondrial membrane)
   Evidence: PMID 22345606

183. CL (1-18:0, 2-16:1, 3-16:1, 4-18:1) phospholipase (1-position), mitochondrial membrane, EC 3.5.1.-
   H2O + cardiolipin (1-18:0, 2-16:1, 3-16:1, 4-18:1) => H+ + monolysocardiolipin (2-16:1, 3-16:1, 4-18:1) + stearate  (mitochondrial membrane)
   Evidence: PMID 22345606

184. MLCL (1-18:0, 2-16:1, 4-18:1):PC (1-16:0, 2-16:1) acyltransferase, mitochondrial membrane, EC 2.3.1.23
   monolysocardiolipin (1-18:0, 2-16:1, 4-18:1) + phosphatidylcholine (1-16:0, 2-16:1) <=> cardiolipin (1-18:0, 2-16:1, 3-16:1, 4-18:1) + 1-acylglycerophosphocholine (16:0)  (mitochondrial membrane)
   Evidence: PMID 22345606

185. MLCL (1-18:0, 2-16:1, 4-18:1):PC (1-16:1, 2-16:1) acyltransferase, mitochondrial membrane, EC 2.3.1.23
   monolysocardiolipin (1-18:0, 2-16:1, 4-18:1) + phosphatidylcholine (1-16:1, 2-16:1) <=> cardiolipin (1-18:0, 2-16:1, 3-16:1, 4-18:1) + 1-acylglycerophosphocholine (16:1)  (mitochondrial membrane)
   Evidence: PMID 22345606

186. MLCL (1-18:0, 2-16:1, 4-18:1):PC (1-18:0, 2-16:1) acyltransferase, mitochondrial membrane, EC 2.3.1.23
   monolysocardiolipin (1-18:0, 2-16:1, 4-18:1) + phosphatidylcholine (1-18:0, 2-16:1) <=> cardiolipin (1-18:0, 2-16:1, 3-16:1, 4-18:1) + 1-acylglycerophosphocholine (18:0)  (mitochondrial membrane)
   Evidence: PMID 22345606

187. MLCL (1-18:0, 2-16:1, 4-18:1):PC (1-18:0, 2-18:1) acyltransferase, mitochondrial membrane, EC 2.3.1.23
   monolysocardiolipin (1-18:0, 2-16:1, 4-18:1) + phosphatidylcholine (1-18:0, 2-18:1) <=> 1-acylglycerophosphocholine (18:0) + cardiolipin (1-18:0, 2-16:1, 3-18:1, 4-18:1)  (mitochondrial membrane)
   Evidence: PMID 22345606

188. MLCL (1-18:1, 2-16:1, 4-18:1):PC (1-18:0, 2-18:1) acyltransferase, mitochondrial membrane, EC 2.3.1.23
   monolysocardiolipin (1-18:1, 2-16:1, 4-18:1) + phosphatidylcholine (1-18:0, 2-18:1) <=> 1-acylglycerophosphocholine (18:0) + cardiolipin (1-18:1, 2-16:1, 3-18:1, 4-18:1)  (mitochondrial membrane)
   Evidence: PMID 22345606

189. MLCL (1-16:0, 2-18:1, 4-16:1):PC (1-18:0, 2-16:1) acyltransferase, mitochondrial membrane, EC 2.3.1.23
   monolysocardiolipin (1-16:0, 2-18:1, 4-16:1) + phosphatidylcholine (1-18:0, 2-16:1) <=> cardiolipin (1-16:0, 2-18:1, 3-16:1, 4-16:1) + 1-acylglycerophosphocholine (18:0)  (mitochondrial membrane)
   Evidence: PMID 22345606

190. CL (1-16:0, 2-18:1, 3-16:1, 4-16:1) phospholipase (1-position), mitochondrial membrane, EC 3.5.1.-
   H2O + cardiolipin (1-16:0, 2-18:1, 3-16:1, 4-16:1) => H+ + palmitate + monolysocardiolipin (2-18:1, 3-16:1, 4-16:1)  (mitochondrial membrane)
   Evidence: PMID 22345606

191. MLCL (2-18:1, 3-16:1, 4-16:1):PC (1-16:0, 2-18:1) acyltransferase, mitochondrial membrane, EC 2.3.1.23
   monolysocardiolipin (2-18:1, 3-16:1, 4-16:1) + phosphatidylcholine (1-16:0, 2-18:1) <=> 1-acylglycerophosphocholine (16:0) + cardiolipin (1-18:1, 2-18:1, 3-16:1, 4-16:1)  (mitochondrial membrane)
   Evidence: PMID 22345606

192. MLCL (2-18:1, 3-16:0, 4-16:1):PC (1-16:0, 2-18:1) acyltransferase, mitochondrial membrane, EC 2.3.1.23
   monolysocardiolipin (2-18:1, 3-16:0, 4-16:1) + phosphatidylcholine (1-16:0, 2-18:1) <=> 1-acylglycerophosphocholine (16:0) + cardiolipin (1-18:1, 2-18:1, 3-16:0, 4-16:1)  (mitochondrial membrane)
   Evidence: PMID 22345606

193. MLCL (2-18:1, 3-18:0, 4-16:1):PC (1-16:0, 2-18:1) acyltransferase, mitochondrial membrane, EC 2.3.1.23
   monolysocardiolipin (2-18:1, 3-18:0, 4-16:1) + phosphatidylcholine (1-16:0, 2-18:1) <=> 1-acylglycerophosphocholine (16:0) + cardiolipin (1-18:1, 2-18:1, 3-18:0, 4-16:1)  (mitochondrial membrane)
   Evidence: PMID 22345606

194. MLCL (2-18:1, 3-18:1, 4-16:1):PC (1-16:0, 2-18:1) acyltransferase, mitochondrial membrane, EC 2.3.1.23
   monolysocardiolipin (2-18:1, 3-18:1, 4-16:1) + phosphatidylcholine (1-16:0, 2-18:1) <=> 1-acylglycerophosphocholine (16:0) + cardiolipin (1-18:1, 2-18:1, 3-18:1, 4-16:1)  (mitochondrial membrane)
   Evidence: PMID 22345606

195. MLCL (2-18:1, 3-16:0, 4-18:1):PC (1-16:0, 2-18:1) acyltransferase, mitochondrial membrane, EC 2.3.1.23
   monolysocardiolipin (2-18:1, 3-16:0, 4-18:1) + phosphatidylcholine (1-16:0, 2-18:1) <=> 1-acylglycerophosphocholine (16:0) + cardiolipin (1-18:1, 2-18:1, 3-16:0, 4-18:1)  (mitochondrial membrane)
   Evidence: PMID 22345606

196. MLCL (2-18:1, 3-16:1, 4-18:1):PC (1-16:0, 2-18:1) acyltransferase, mitochondrial membrane, EC 2.3.1.23
   monolysocardiolipin (2-18:1, 3-16:1, 4-18:1) + phosphatidylcholine (1-16:0, 2-18:1) <=> 1-acylglycerophosphocholine (16:0) + cardiolipin (1-18:1, 2-18:1, 3-16:1, 4-18:1)  (mitochondrial membrane)
   Evidence: PMID 22345606

197. MLCL (1-16:0, 2-16:1, 4-18:1):PC (1-16:0, 2-18:1) acyltransferase, mitochondrial membrane, EC 2.3.1.23
   monolysocardiolipin (1-16:0, 2-16:1, 4-18:1) + phosphatidylcholine (1-16:0, 2-18:1) <=> 1-acylglycerophosphocholine (16:0) + cardiolipin (1-16:0, 2-16:1, 3-18:1, 4-18:1)  (mitochondrial membrane)
   Evidence: PMID 22345606

198. MLCL (1-16:1, 2-16:1, 4-18:1):PC (1-16:0, 2-18:1) acyltransferase, mitochondrial membrane, EC 2.3.1.23
   monolysocardiolipin (1-16:1, 2-16:1, 4-18:1) + phosphatidylcholine (1-16:0, 2-18:1) <=> 1-acylglycerophosphocholine (16:0) + cardiolipin (1-16:1, 2-16:1, 3-18:1, 4-18:1)  (mitochondrial membrane)
   Evidence: PMID 22345606

199. MLCL (1-18:0, 2-16:1, 4-18:1):PC (1-16:0, 2-18:1) acyltransferase, mitochondrial membrane, EC 2.3.1.23
   monolysocardiolipin (1-18:0, 2-16:1, 4-18:1) + phosphatidylcholine (1-16:0, 2-18:1) <=> 1-acylglycerophosphocholine (16:0) + cardiolipin (1-18:0, 2-16:1, 3-18:1, 4-18:1)  (mitochondrial membrane)
   Evidence: PMID 22345606

200. MLCL (1-18:1, 2-16:1, 4-18:1):PC (1-16:0, 2-18:1) acyltransferase, mitochondrial membrane, EC 2.3.1.23
   monolysocardiolipin (1-18:1, 2-16:1, 4-18:1) + phosphatidylcholine (1-16:0, 2-18:1) <=> 1-acylglycerophosphocholine (16:0) + cardiolipin (1-18:1, 2-16:1, 3-18:1, 4-18:1)  (mitochondrial membrane)
   Evidence: PMID 22345606

201. MLCL (1-16:0, 2-18:1, 4-16:1):PC (1-16:0, 2-16:1) acyltransferase, mitochondrial membrane, EC 2.3.1.23
   monolysocardiolipin (1-16:0, 2-18:1, 4-16:1) + phosphatidylcholine (1-16:0, 2-16:1) <=> cardiolipin (1-16:0, 2-18:1, 3-16:1, 4-16:1) + 1-acylglycerophosphocholine (16:0)  (mitochondrial membrane)
   Evidence: PMID 22345606

202. MLCL (1-16:0, 2-18:1, 4-16:1):PC (1-16:1, 2-16:1) acyltransferase, mitochondrial membrane, EC 2.3.1.23
   monolysocardiolipin (1-16:0, 2-18:1, 4-16:1) + phosphatidylcholine (1-16:1, 2-16:1) <=> cardiolipin (1-16:0, 2-18:1, 3-16:1, 4-16:1) + 1-acylglycerophosphocholine (16:1)  (mitochondrial membrane)
   Evidence: PMID 22345606

203. MLCL (1-16:0, 2-18:1, 4-16:1):PC (1-18:1, 2-16:1) acyltransferase, mitochondrial membrane, EC 2.3.1.23
   monolysocardiolipin (1-16:0, 2-18:1, 4-16:1) + phosphatidylcholine (1-18:1, 2-16:1) <=> cardiolipin (1-16:0, 2-18:1, 3-16:1, 4-16:1) + 1-acylglycerophosphocholine (18:1)  (mitochondrial membrane)
   Evidence: PMID 22345606

204. MLCL (1-18:0, 2-16:1, 4-18:1):PC (1-18:1, 2-18:1) acyltransferase, mitochondrial membrane, EC 2.3.1.23
   monolysocardiolipin (1-18:0, 2-16:1, 4-18:1) + phosphatidylcholine (1-18:1, 2-18:1) <=> 1-acylglycerophosphocholine (18:1) + cardiolipin (1-18:0, 2-16:1, 3-18:1, 4-18:1)  (mitochondrial membrane)
   Evidence: PMID 22345606

205. MLCL (1-18:1, 2-16:1, 4-18:1):PC (1-18:1, 2-18:1) acyltransferase, mitochondrial membrane, EC 2.3.1.23
   monolysocardiolipin (1-18:1, 2-16:1, 4-18:1) + phosphatidylcholine (1-18:1, 2-18:1) <=> 1-acylglycerophosphocholine (18:1) + cardiolipin (1-18:1, 2-16:1, 3-18:1, 4-18:1)  (mitochondrial membrane)
   Evidence: PMID 22345606

206. MLCL (1-16:0, 2-18:1, 4-16:1):PC (1-18:1, 2-18:1) acyltransferase, mitochondrial membrane, EC 2.3.1.23
   monolysocardiolipin (1-16:0, 2-18:1, 4-16:1) + phosphatidylcholine (1-18:1, 2-18:1) <=> cardiolipin (1-16:0, 2-18:1, 3-18:1, 4-16:1) + 1-acylglycerophosphocholine (18:1)  (mitochondrial membrane)
   Evidence: PMID 22345606

207. CL (1-16:0, 2-18:1, 3-18:1, 4-16:1) phospholipase (1-position), mitochondrial membrane, EC 3.5.1.-
   H2O + cardiolipin (1-16:0, 2-18:1, 3-18:1, 4-16:1) => H+ + palmitate + monolysocardiolipin (2-18:1, 3-18:1, 4-16:1)  (mitochondrial membrane)
   Evidence: PMID 22345606

208. MLCL (1-16:0, 2-18:1, 4-16:1):PC (1-16:0, 2-18:1) acyltransferase, mitochondrial membrane, EC 2.3.1.23
   monolysocardiolipin (1-16:0, 2-18:1, 4-16:1) + phosphatidylcholine (1-16:0, 2-18:1) <=> cardiolipin (1-16:0, 2-18:1, 3-18:1, 4-16:1) + 1-acylglycerophosphocholine (16:0)  (mitochondrial membrane)
   Evidence: PMID 22345606

209. MLCL (1-16:0, 2-18:1, 4-16:1):PC (1-16:1, 2-18:1) acyltransferase, mitochondrial membrane, EC 2.3.1.23
   monolysocardiolipin (1-16:0, 2-18:1, 4-16:1) + phosphatidylcholine (1-16:1, 2-18:1) <=> cardiolipin (1-16:0, 2-18:1, 3-18:1, 4-16:1) + 1-acylglycerophosphocholine (16:1)  (mitochondrial membrane)
   Evidence: PMID 22345606

210. MLCL (1-16:0, 2-18:1, 4-16:1):PC (1-18:0, 2-18:1) acyltransferase, mitochondrial membrane, EC 2.3.1.23
   monolysocardiolipin (1-16:0, 2-18:1, 4-16:1) + phosphatidylcholine (1-18:0, 2-18:1) <=> cardiolipin (1-16:0, 2-18:1, 3-18:1, 4-16:1) + 1-acylglycerophosphocholine (18:0)  (mitochondrial membrane)
   Evidence: PMID 22345606

211. MLCL (1-16:0, 2-18:1, 4-18:1):PC (1-18:0, 2-16:1) acyltransferase, mitochondrial membrane, EC 2.3.1.23
   monolysocardiolipin (1-16:0, 2-18:1, 4-18:1) + phosphatidylcholine (1-18:0, 2-16:1) <=> cardiolipin (1-16:0, 2-18:1, 3-16:1, 4-18:1) + 1-acylglycerophosphocholine (18:0)  (mitochondrial membrane)
   Evidence: PMID 22345606

212. CL (1-16:0, 2-18:1, 3-16:1, 4-18:1) phospholipase (1-position), mitochondrial membrane, EC 3.5.1.-
   H2O + cardiolipin (1-16:0, 2-18:1, 3-16:1, 4-18:1) => H+ + palmitate + monolysocardiolipin (2-18:1, 3-16:1, 4-18:1)  (mitochondrial membrane)
   Evidence: PMID 22345606

213. MLCL (2-18:1, 3-16:1, 4-18:1):PC (1-16:1, 2-18:1) acyltransferase, mitochondrial membrane, EC 2.3.1.23
   monolysocardiolipin (2-18:1, 3-16:1, 4-18:1) + phosphatidylcholine (1-16:1, 2-18:1) <=> 1-acylglycerophosphocholine (16:1) + cardiolipin (1-18:1, 2-18:1, 3-16:1, 4-18:1)  (mitochondrial membrane)
   Evidence: PMID 22345606

214. MLCL (2-18:1, 3-16:0, 4-18:1):PC (1-16:1, 2-18:1) acyltransferase, mitochondrial membrane, EC 2.3.1.23
   monolysocardiolipin (2-18:1, 3-16:0, 4-18:1) + phosphatidylcholine (1-16:1, 2-18:1) <=> 1-acylglycerophosphocholine (16:1) + cardiolipin (1-18:1, 2-18:1, 3-16:0, 4-18:1)  (mitochondrial membrane)
   Evidence: PMID 22345606

215. MLCL (1-16:0, 2-16:1, 4-18:1):PC (1-16:1, 2-18:1) acyltransferase, mitochondrial membrane, EC 2.3.1.23
   monolysocardiolipin (1-16:0, 2-16:1, 4-18:1) + phosphatidylcholine (1-16:1, 2-18:1) <=> 1-acylglycerophosphocholine (16:1) + cardiolipin (1-16:0, 2-16:1, 3-18:1, 4-18:1)  (mitochondrial membrane)
   Evidence: PMID 22345606

216. MLCL (1-16:1, 2-16:1, 4-18:1):PC (1-16:1, 2-18:1) acyltransferase, mitochondrial membrane, EC 2.3.1.23
   monolysocardiolipin (1-16:1, 2-16:1, 4-18:1) + phosphatidylcholine (1-16:1, 2-18:1) <=> 1-acylglycerophosphocholine (16:1) + cardiolipin (1-16:1, 2-16:1, 3-18:1, 4-18:1)  (mitochondrial membrane)
   Evidence: PMID 22345606

217. MLCL (1-18:0, 2-16:1, 4-18:1):PC (1-16:1, 2-18:1) acyltransferase, mitochondrial membrane, EC 2.3.1.23
   monolysocardiolipin (1-18:0, 2-16:1, 4-18:1) + phosphatidylcholine (1-16:1, 2-18:1) <=> 1-acylglycerophosphocholine (16:1) + cardiolipin (1-18:0, 2-16:1, 3-18:1, 4-18:1)  (mitochondrial membrane)
   Evidence: PMID 22345606

218. MLCL (1-18:1, 2-16:1, 4-18:1):PC (1-16:1, 2-18:1) acyltransferase, mitochondrial membrane, EC 2.3.1.23
   monolysocardiolipin (1-18:1, 2-16:1, 4-18:1) + phosphatidylcholine (1-16:1, 2-18:1) <=> 1-acylglycerophosphocholine (16:1) + cardiolipin (1-18:1, 2-16:1, 3-18:1, 4-18:1)  (mitochondrial membrane)
   Evidence: PMID 22345606

219. MLCL (1-16:0, 2-18:1, 4-18:1):PC (1-16:1, 2-16:1) acyltransferase, mitochondrial membrane, EC 2.3.1.23
   monolysocardiolipin (1-16:0, 2-18:1, 4-18:1) + phosphatidylcholine (1-16:1, 2-16:1) <=> cardiolipin (1-16:0, 2-18:1, 3-16:1, 4-18:1) + 1-acylglycerophosphocholine (16:1)  (mitochondrial membrane)
   Evidence: PMID 22345606

220. MLCL (1-16:0, 2-18:1, 4-18:1):PC (1-16:0, 2-16:1) acyltransferase, mitochondrial membrane, EC 2.3.1.23
   monolysocardiolipin (1-16:0, 2-18:1, 4-18:1) + phosphatidylcholine (1-16:0, 2-16:1) <=> cardiolipin (1-16:0, 2-18:1, 3-16:1, 4-18:1) + 1-acylglycerophosphocholine (16:0)  (mitochondrial membrane)
   Evidence: PMID 22345606